Clostridium_innocuum_HFG2 (aitorres2/Analysis-of-Metabolic-Interactions-in-a-Synthetic-Consortium-Including-Butyrogenic-Gut-Microbes): thiazole component of thiamine diphosphate biosynthesis I
Organism: [Clostridium] innocuum
3 reactions and 3 genes.

1. 1-Deoxy-D-xylulose-5-phosphate pyruvate-lyase (carboxylating), EC 2.2.1.7, 4.1.3.37
   H+ + Pyruvate + Glyceraldehyde3-phosphate → CO2 + 1-deoxy-D-xylulose5-phosphate  (cytosol)
   Genes: contig_3_178558_176762

2. RXN-9787, EC 2.8.1.7
   L-Cysteine + a [ThiI sulfur-carrier protein]-L-cysteine → L-Alanine + a ThiI persulfide  (cytosol)
   Genes: contig_58_60166_61332 or contig_58_143362_144462

3. RXN-9788, EC 2.8.1.7
   2 Reducedferredoxin + a ThiI persulfide + Adenylated-ThiS-Proteins → AMP + 2 Oxidizedferredoxin + a [ThiI sulfur-carrier protein]-L-cysteine + C-terminal Gly-NH-CH(2)-C(O)SH residue  (cytosol)
   Genes: contig_58_60166_61332 or contig_58_143362_144462

Genes: contig_3_178558_176762, contig_58_60166_61332, contig_58_143362_144462